A KEGG organism pathway
Organism: Bifidobacterium longum subsp. longum JDM301 (Prokaryotes > Bacteria > Actinomycetota > Bifidobacterium)
Projected from a reference pathway through KEGG orthologs, so not all of it need apply to this organism.

## Reactions
  L-Glutamate => gamma-L-Glutamyl-L-cysteine. ATP + L-Glutamate + L-Cysteine <=> ADP + Orthophosphate + gamma-L-Glutamyl-L-cysteine (R00894, EC 6.3.2.2). Catalysed by glutamate---cysteine ligase: BLJ_1541.
  Cys-Gly => Glycine + L-Cysteine. Cys-Gly + H2O <=> L-Cysteine + Glycine (R00899, EC 3.4.11.2). Catalysed by aminopeptidase N: BLJ_0492.
  R-S-Cysteinylglycine => S-Substituted L-cysteine + Glycine. R-S-Cysteinylglycine + H2O <=> S-Substituted L-cysteine + Glycine (R04951, EC 3.4.11.2). Catalysed by aminopeptidase N: BLJ_0492.
  NADP+ => NADPH. Isocitrate + NADP+ <=> 2-Oxoglutarate + CO2 + NADPH + H+ (R00267, EC 1.1.1.42). Catalysed by isocitrate dehydrogenase: BLJ_1107.
  NADP+ => NADPH. 6-Phospho-D-gluconate + NADP+ <=> D-Ribulose 5-phosphate + CO2 + NADPH + H+ (R01528, EC 1.1.1.44). Catalysed by 6-phosphogluconate dehydrogenase: BLJ_0210.
  NADP+ => NADPH. beta-D-Glucose 6-phosphate + NADP+ <=> D-Glucono-1,5-lactone 6-phosphate + NADPH + H+ (R02736, EC 1.1.1.363, 1.1.1.49). Catalysed by glucose-6-phosphate 1-dehydrogenase: BLJ_0213.

Name of this pathway: Glutathione metabolism - Bifidobacterium longum subsp. longum JDM301
KEGG pathway bll00480
Class: Metabolism > Metabolism of other amino acids
